EMBL GEMs Pseudomonas protegens CHA0: Glycolysis
Organism: Pseudomonas protegens CHA0
3 reactions and 4 genes.
The model file names no subsystems; reactions are grouped by the subsystem or pathway that their identifiers have in BiGG, VMH, KEGG or MetaCyc, so a group may be only a fragment of its pathway.

reaction | equation | compartment | EC | gene rule | PMID
2DHGLCK: Dehydrogluconokinase | ATP + 2 H+ + 2-Dehydro-D-gluconate => ADP + 6-Phospho-2-dehydro-D-gluconate | cytosol | 2.7.1.13 | PPRCHA0_RS14275 | -
PGLCNDH: Phosphogluconate 2 dehydrogenase | Nicotinamide adenine dinucleotide phosphate - reduced + 6-Phospho-2-dehydro-D-gluconate <=> 6-Phospho-D-gluconate + 2 H+ + Nicotinamide adenine dinucleotide phosphate | cytosol | 1.1.1.43 | PPRCHA0_RS14265 | -
GADktpp | Flavin adenine dinucleotide oxidized [cytosol] + D-Gluconate [periplasm] <=> Flavin adenine dinucleotide reduced [cytosol] + 2-Dehydro-D-gluconate [periplasm] | several | 1.1.99.3 | PPRCHA0_RS00280 and PPRCHA0_RS00285 | -

Genes: PPRCHA0_RS14275, PPRCHA0_RS00280, PPRCHA0_RS00285, PPRCHA0_RS14265